One subsystem of 1041522.3 (emmamglass/ProbioticsAndWomensHealth), a genome-scale metabolic model of Mycobacterium colombiense CECT 3035: 6 reactions and 18 genes.
The model file names no subsystems; reactions are grouped by the subsystem or pathway that their identifiers have in BiGG, VMH, KEGG or MetaCyc, so a group may be only a fragment of its pathway.
Gene identifiers with a prefix, such as tbh:Tbon_12450, appear to be sequence matches in KEGG and can belong to other species.

reaction | equation | compartment | EC | gene rule | PMID
ethylnitronate:oxygen 2-oxidoreductase (nitrite-forming) | Ethylnitronate + O2 + H+ + FMNH2 <-> H2O + FMN + Acetaldehyde + Nitrite | cytosol | 1.13.12.16 | tbh:Tbon_12450 or mit:OCO_33360 or mpa:MAP_2889c or reh:H16_B0658 or mmm:W7S_13670 or mit:OCO_49100 or mav:MAV_2791 | -
ammonium-hydroxide:NADP+ oxidoreductase | Nitrite + 3 NADH + 4 H+ -> NH4OH + H2O + 3 NAD | cytosol | 1.7.1.4 | mshg:MSG_04264 or mit:OCO_48110 or mmal:CKJ54_22935 | -
Nitrite:ferredoxin oxidoreductase | H2O + Nitrite + 2 Oxidizedferredoxin <-> 3 H+ + Nitrate + 2 Reducedferredoxin | cytosol | 1.7.7.2 | agv:OJF2_33350 | -
reduced ferredoxin:dinitrogen oxidoreductase (ATP-hydrolysing) | N2 + 8 Reducedferredoxin + 16 H2O + 16 ATP <-> 2 NH3 + 8 Oxidizedferredoxin + H2 + 16 ADP + 16 Phosphate + 6 H+ | cytosol | 1.18.6.1 | chd:Calhy_2145 or geo:Geob_2455 | -
Cyanate Lyase | Cyanate + H+ + H2CO3 <-> CO2 + Carbamate | cytosol | 4.2.1.104 | mid:MIP_06723 | -
ATP:carbamate phosphotransferase | Carbamate + ATP <-> ADP + Carbamoylphosphate | cytosol | 2.7.2.2 | mmm:W7S_16210 or mmal:CKJ54_15055 or fsy:FsymDg_3316 or haxi:HAALTHF_04080n | -

Genes: chd:Calhy_2145, geo:Geob_2455, mshg:MSG_04264, mit:OCO_48110, mmal:CKJ54_22935, mmm:W7S_16210, mmal:CKJ54_15055, fsy:FsymDg_3316, haxi:HAALTHF_04080n, tbh:Tbon_12450, mit:OCO_33360, mpa:MAP_2889c, reh:H16_B0658, mmm:W7S_13670, mit:OCO_49100, mav:MAV_2791, agv:OJF2_33350, mid:MIP_06723

Subsystem: Nitrogen metabolism